# Vancomycin resistance - Sphingomonas sp. NIBR02145
KEGG pathway spnb01502
Organism: Sphingomonas sp. NIBR02145 (Prokaryotes > Bacteria > Alphaproteobacteria > Sphingomonas)
Genes are placed on KEGG's reference pathway by orthology. The organism may not use every step.
Only part of this genome's gene assignments is listed here.
Class: Human Diseases > Drug resistance: antimicrobial

Genes:
  mraY (O3305_07800): phospho-N-acetylmuramoyl-pentapeptide-transferase [K01000; EC 2.7.8.13]
  murF (O3305_07805): UDP-N-acetylmuramoyl-tripeptide--D-alanyl-D-alanine ligase [K01929; EC 6.3.2.10]
  murG (O3305_07785): UDP-N-acetylglucosamine--N-acetylmuramyl-(pentapeptide) pyrophosphoryl-undecaprenol N-acetylglucosamine transferase [K02563; EC 2.4.1.227]
